BF (cumbof/muODE), a genome-scale metabolic model of an organism or community that the file does not name: subsystems with one or two reactions (part 3 of 3)

tetrahydromethanopterin biosynthesis
- Dihydroneopterin → Glycolaldehyde + 6-hydroxymethyl dihydropterin in the cytosol. 2-amino-4-hydroxy-6-(D-erythro-1,2,3-trihydroxypropyl)-7,8-dihydropteridine glycolaldehyde-lyase (EC 4.1.2.25), no gene assigned.
- [1-(2-amino-7-methyl-4-oxo-7,8-dihydro-3H-pteridin-6-yl)]ethyl diphosphate + (1S)-1-(4-aminophenyl)-1,4-anhydro-5-O-phosphonato-D-ribitol → PPi + [1-(2-amino-7-methyl-4-oxo-7,8-dihydro-3H-pteridin-6-yl)]ethyl-4-(beta-D-ribofuranosyl)aminobenzene 5'-phosphate in the cytosol. 7,8-dihydropterin-6-yl-methyl-4-(?-D-ribofuranosyl)aminobenzene 5'-phosphate synthase (EC 2.5.1.105), encoded by CR626927_1_3706.

chondroitin sulfate degradation I (bacterial)
- H2O + 4-Deoxy-beta-D-gluc-4-enuronosyl-(1,3)-N-acetyl-D-galactosamine 6-sulfate → H+ + Sulfate + 4-Deoxy-beta-D-gluc-4-enuronosyl-(1,3)-N-acetyl-D-galactosamine in the cytosol. 4-Deoxy-beta-D-gluc-4-enuronosyl-(1,3)-N-acetyl-D-galactosamine-6-sulfate 6-sulfohydrolase (EC 3.1.6.10), encoded by CR626927_1_2938.

5-aminoimidazole ribonucleotide biosynthesis I
- ATP + Glycine + 5-Phosphoribosylamine → H+ + ADP + Phosphate + GAR in the cytosol. 5-Phospho-D-ribosylamine:glycine ligase (ADP-forming) (EC 6.3.4.13), encoded by CR626927_1_92.

5-aminoimidazole ribonucleotide biosynthesis II
- ATP + Glycine + 5-Phosphoribosylamine → H+ + ADP + Phosphate + GAR in the cytosol. 5-Phospho-D-ribosylamine:glycine ligase (ADP-forming) (EC 6.3.4.13), encoded by CR626927_1_92.
- ATP + Formate + GAR → H+ + ADP + Phosphate + N-Formyl-GAR in the cytosol. glycinamide ribonucleotide transformylase (EC 6.3.1.21), encoded by CR626927_1_2135.

adenosylcobalamin biosynthesis from adenosylcobinamide-GDP I
- Nicotinate ribonucleotide + Dimethylbenzimidazole ⇌ H+ + Niacin + alpha-Ribazole 5'-phosphate in the cytosol. Nicotinate-nucleotide:dimethylbenzimidazole phospho-D-ribosyltransferase (EC 2.4.2.21), encoded by CR626927_1_2451.
- Nicotinate ribonucleotide + 5-hydroxybenzimidazole → H+ + Niacin + N1-(5-Phospho-alpha-D-ribosyl)-5-hydroxybenzimidazole in the cytosol. Nicotinate-nucleotide 5-hydroxybenzimidazole phosphoribosyltransferase (EC 2.4.2.21), encoded by CR626927_1_2451.

adeninyl adenosylcobamide biosynthesis from adenosylcobinamide-GDP
- Nicotinate ribonucleotide + Dimethylbenzimidazole ⇌ H+ + Niacin + alpha-Ribazole 5'-phosphate in the cytosol. Nicotinate-nucleotide:dimethylbenzimidazole phospho-D-ribosyltransferase (EC 2.4.2.21), encoded by CR626927_1_2451.
- Nicotinate ribonucleotide + 5-hydroxybenzimidazole → H+ + Niacin + N1-(5-Phospho-alpha-D-ribosyl)-5-hydroxybenzimidazole in the cytosol. Nicotinate-nucleotide 5-hydroxybenzimidazole phosphoribosyltransferase (EC 2.4.2.21), encoded by CR626927_1_2451.

2-methyladeninyl adenosylcobamide biosynthesis from adenosylcobinamide-GDP
- Nicotinate ribonucleotide + Dimethylbenzimidazole ⇌ H+ + Niacin + alpha-Ribazole 5'-phosphate in the cytosol. Nicotinate-nucleotide:dimethylbenzimidazole phospho-D-ribosyltransferase (EC 2.4.2.21), encoded by CR626927_1_2451.
- Nicotinate ribonucleotide + 5-hydroxybenzimidazole → H+ + Niacin + N1-(5-Phospho-alpha-D-ribosyl)-5-hydroxybenzimidazole in the cytosol. Nicotinate-nucleotide 5-hydroxybenzimidazole phosphoribosyltransferase (EC 2.4.2.21), encoded by CR626927_1_2451.

5-methoxy-6-methylbenzimidazolyl adenosylcobamide biosynthesis from adenosylcobinamide-GDP
- Nicotinate ribonucleotide + Dimethylbenzimidazole ⇌ H+ + Niacin + alpha-Ribazole 5'-phosphate in the cytosol. Nicotinate-nucleotide:dimethylbenzimidazole phospho-D-ribosyltransferase (EC 2.4.2.21), encoded by CR626927_1_2451.
- Nicotinate ribonucleotide + 5-hydroxybenzimidazole → H+ + Niacin + N1-(5-Phospho-alpha-D-ribosyl)-5-hydroxybenzimidazole in the cytosol. Nicotinate-nucleotide 5-hydroxybenzimidazole phosphoribosyltransferase (EC 2.4.2.21), encoded by CR626927_1_2451.

5-methoxybenzimidazolyl adenosylcobamide biosynthesis from adenosylcobinamide-GDP
- Nicotinate ribonucleotide + Dimethylbenzimidazole ⇌ H+ + Niacin + alpha-Ribazole 5'-phosphate in the cytosol. Nicotinate-nucleotide:dimethylbenzimidazole phospho-D-ribosyltransferase (EC 2.4.2.21), encoded by CR626927_1_2451.
- Nicotinate ribonucleotide + 5-hydroxybenzimidazole → H+ + Niacin + N1-(5-Phospho-alpha-D-ribosyl)-5-hydroxybenzimidazole in the cytosol. Nicotinate-nucleotide 5-hydroxybenzimidazole phosphoribosyltransferase (EC 2.4.2.21), encoded by CR626927_1_2451.

5-methylbenzimidazolyl adenosylcobamide biosynthesis from adenosylcobinamide-GDP
- Nicotinate ribonucleotide + Dimethylbenzimidazole ⇌ H+ + Niacin + alpha-Ribazole 5'-phosphate in the cytosol. Nicotinate-nucleotide:dimethylbenzimidazole phospho-D-ribosyltransferase (EC 2.4.2.21), encoded by CR626927_1_2451.
- Nicotinate ribonucleotide + 5-hydroxybenzimidazole → H+ + Niacin + N1-(5-Phospho-alpha-D-ribosyl)-5-hydroxybenzimidazole in the cytosol. Nicotinate-nucleotide 5-hydroxybenzimidazole phosphoribosyltransferase (EC 2.4.2.21), encoded by CR626927_1_2451.

5-hydroxybenzimidazolyl adenosylcobamide biosynthesis from adenosylcobinamide-GDP
- Nicotinate ribonucleotide + Dimethylbenzimidazole ⇌ H+ + Niacin + alpha-Ribazole 5'-phosphate in the cytosol. Nicotinate-nucleotide:dimethylbenzimidazole phospho-D-ribosyltransferase (EC 2.4.2.21), encoded by CR626927_1_2451.
- Nicotinate ribonucleotide + 5-hydroxybenzimidazole → H+ + Niacin + N1-(5-Phospho-alpha-D-ribosyl)-5-hydroxybenzimidazole in the cytosol. Nicotinate-nucleotide 5-hydroxybenzimidazole phosphoribosyltransferase (EC 2.4.2.21), encoded by CR626927_1_2451.

benzimidazolyl adenosylcobamide biosynthesis from adenosylcobinamide-GDP
- Nicotinate ribonucleotide + Dimethylbenzimidazole ⇌ H+ + Niacin + alpha-Ribazole 5'-phosphate in the cytosol. Nicotinate-nucleotide:dimethylbenzimidazole phospho-D-ribosyltransferase (EC 2.4.2.21), encoded by CR626927_1_2451.
- Nicotinate ribonucleotide + 5-hydroxybenzimidazole → H+ + Niacin + N1-(5-Phospho-alpha-D-ribosyl)-5-hydroxybenzimidazole in the cytosol. Nicotinate-nucleotide 5-hydroxybenzimidazole phosphoribosyltransferase (EC 2.4.2.21), encoded by CR626927_1_2451.

2-aminoethylphosphonate degradation II
- Pyruvate + Ciliatine ⇌ L-Alanine + Phosphonoacetaldehyde in the cytosol. (2-Aminoethyl)phosphonate:pyruvate aminotransferase (EC 2.6.1.37), encoded by CR626927_1_1807 or CR626927_1_3424.

L-arginine degradation II (AST pathway)
- 2-Oxoglutarate + N2-Succinyl-L-ornithine ⇌ L-Glutamate + N-Succinyl-L-glutamate 5-semialdehyde in the cytosol. N2-succinyl-L-ornithine:2-oxoglutarate 5-aminotransferase (EC 2.6.1.81), encoded by CR626927_1_3790 or CR626927_1_456.

CDP-tyvelose biosynthesis
- CDPparatose ⇌ CDPtyvelose in the cytosol. CDP-3,6-dideoxy-D-glucose 2-epimerase (EC 5.1.3.10), encoded by CR626927_1_2533.

UDP-N,N'-diacetylbacillosamine biosynthesis
- 2-Oxoglutarate + UDP-2-acetamido-4-amino-2,4,6-trideoxyglucose ⇌ L-Glutamate + UDP-2-acetamido-4-dehydro-2,6-dideoxyglucose in the cytosol. UDP-2-acetamido-4-amino-2,4,6-trideoxyglucose:2-oxoglutarate aminotransferase (EC 2.6.1.34), encoded by CR626927_1_718.

CMP-diacetamido-8-epilegionaminic acid biosynthesis
- 2-Oxoglutarate + UDP-2-acetamido-4-amino-2,4,6-trideoxyglucose ⇌ L-Glutamate + UDP-2-acetamido-4-dehydro-2,6-dideoxyglucose in the cytosol. UDP-2-acetamido-4-amino-2,4,6-trideoxyglucose:2-oxoglutarate aminotransferase (EC 2.6.1.34), encoded by CR626927_1_718.

biosynthesis of Lewis epitopes (H. pylori)
- GDP-L-fucose + 1,3-beta-D-Galactosyl-N-acetyl-D-glucosaminyl-R ⇌ GDP + 1,3-beta-D-Galactosyl-(alpha-1,4-L-fucosyl)-N-acetyl-D-glucosaminyl- R in the cytosol. GDP-L-fucose:beta-D-galactosyl-N-acetyl-D-glucosaminyl-R 4-fucosyltransferase (EC 2.4.1.65), encoded by CR626927_1_3397.

Kdo transfer to lipid IVA I
- Lipid IV(A) + CMP-KDO → H+ + CMP + KDO-lipid IV(A) in the cytosol. CMP-3-deoxy-D-manno-oct-2-ulosonate:lipid IVA 3-deoxy-D-manno-oct-2-ulosonate transferase (EC 2.4.99.12), no gene assigned.
- CMP-KDO + KDO-lipid IV(A) → H+ + CMP + kdo2-lipid iva in the cytosol. CMP-3-deoxy-D-manno-oct-2-ulosonate:(KDO)-lipid IVA 3-deoxy-D-manno-oct-2-ulosonate transferase (EC 2.4.99.13), no gene assigned.

Kdo transfer to lipid IVA II
- Lipid IV(A) + CMP-KDO → H+ + CMP + KDO-lipid IV(A) in the cytosol. CMP-3-deoxy-D-manno-oct-2-ulosonate:lipid IVA 3-deoxy-D-manno-oct-2-ulosonate transferase (EC 2.4.99.12), no gene assigned.

Kdo transfer to lipid IVA (P. putida)
- Lipid IV(A) + CMP-KDO → H+ + CMP + KDO-lipid IV(A) in the cytosol. CMP-3-deoxy-D-manno-oct-2-ulosonate:lipid IVA 3-deoxy-D-manno-oct-2-ulosonate transferase (EC 2.4.99.12), no gene assigned.
- CMP-KDO + KDO-lipid IV(A) → H+ + CMP + kdo2-lipid iva in the cytosol. CMP-3-deoxy-D-manno-oct-2-ulosonate:(KDO)-lipid IVA 3-deoxy-D-manno-oct-2-ulosonate transferase (EC 2.4.99.13), no gene assigned.

Kdo transfer to lipid IVA (P. gingivalis)
- Lipid IV(A) + CMP-KDO → H+ + CMP + KDO-lipid IV(A) in the cytosol. CMP-3-deoxy-D-manno-oct-2-ulosonate:lipid IVA 3-deoxy-D-manno-oct-2-ulosonate transferase (EC 2.4.99.12), no gene assigned.
- CMP-KDO + KDO-lipid IV(A) → H+ + CMP + kdo2-lipid iva in the cytosol. CMP-3-deoxy-D-manno-oct-2-ulosonate:(KDO)-lipid IVA 3-deoxy-D-manno-oct-2-ulosonate transferase (EC 2.4.99.13), no gene assigned.

Kdo transfer to lipid IVA (generic)
- Lipid IV(A) + CMP-KDO → H+ + CMP + KDO-lipid IV(A) in the cytosol. CMP-3-deoxy-D-manno-oct-2-ulosonate:lipid IVA 3-deoxy-D-manno-oct-2-ulosonate transferase (EC 2.4.99.12), no gene assigned.
- CMP-KDO + KDO-lipid IV(A) → H+ + CMP + kdo2-lipid iva in the cytosol. CMP-3-deoxy-D-manno-oct-2-ulosonate:(KDO)-lipid IVA 3-deoxy-D-manno-oct-2-ulosonate transferase (EC 2.4.99.13), no gene assigned.

Kdo transfer to lipid IVA (Vibrio cholerae serogroup O1 El Tor)
- Lipid IV(A) + CMP-KDO → H+ + CMP + KDO-lipid IV(A) in the cytosol. CMP-3-deoxy-D-manno-oct-2-ulosonate:lipid IVA 3-deoxy-D-manno-oct-2-ulosonate transferase (EC 2.4.99.12), no gene assigned.

Kdo transfer to lipid IVA (Brucella)
- Lipid IV(A) + CMP-KDO → H+ + CMP + KDO-lipid IV(A) in the cytosol. CMP-3-deoxy-D-manno-oct-2-ulosonate:lipid IVA 3-deoxy-D-manno-oct-2-ulosonate transferase (EC 2.4.99.12), no gene assigned.
- CMP-KDO + KDO-lipid IV(A) → H+ + CMP + kdo2-lipid iva in the cytosol. CMP-3-deoxy-D-manno-oct-2-ulosonate:(KDO)-lipid IVA 3-deoxy-D-manno-oct-2-ulosonate transferase (EC 2.4.99.13), no gene assigned.

Kdo transfer to lipid IVA (H. pylori)
- Lipid IV(A) + CMP-KDO → H+ + CMP + KDO-lipid IV(A) in the cytosol. CMP-3-deoxy-D-manno-oct-2-ulosonate:lipid IVA 3-deoxy-D-manno-oct-2-ulosonate transferase (EC 2.4.99.12), no gene assigned.
- CMP-KDO + KDO-lipid IV(A) → H+ + CMP + kdo2-lipid iva in the cytosol. CMP-3-deoxy-D-manno-oct-2-ulosonate:(KDO)-lipid IVA 3-deoxy-D-manno-oct-2-ulosonate transferase (EC 2.4.99.13), no gene assigned.

lactose degradation II
- H2O + 3-Ketolactose → beta-D-Glucose + 3-Keto-beta-D-galactose in the cytosol. 3-Ketolactose galactohydrolase (EC 3.2.1.23), encoded by CR626927_1_147 or CR626927_1_1572 or CR626927_1_1724 or CR626927_1_3015 or CR626927_1_3138 or CR626927_1_3607 or CR626927_1_3727 or CR626927_1_3988 or CR626927_1_545 or CR626927_1_632 or CR626927_1_811.

gamma-hexachlorocyclohexane degradation
- NAD + 2,5-Dichloro-2,5-cyclohexadiene-1,4-diol → H+ + NADH + 2,5-Dichlorohydroquinone in the cytosol. 2,5-dichloro-2,5-cyclohexadiene-1,4-diol:NAD+ oxidoreductase (EC 1.3.1.-), encoded by CR626927_1_2052.

1,2-dichloroethane degradation
- H2O + NAD + 2-Chloroethanal ⇌ 2 H+ + NADH + Chloroacetic acid in the cytosol. Chloroacetaldehyde:NAD+ oxidoreductase (EC 1.2.1.3), no gene assigned.

ethylbenzene degradation (anaerobic)
- ATP + CoA + Benzoyl acetate → AMP + PPi + Benzoyl acetyl-CoA in the cytosol. Benzoyl acetate: CoA ligase (EC 6.2.1.-), encoded by CR626927_1_2574.

4-aminobenzoate biosynthesis II
- ADC → Pyruvate + H+ + ABEE in the cytosol. 4-amino-4-deoxychorismate pyruvate-lyase (EC 4.1.3.38), encoded by CR626927_1_2258.

PYR-TO-BUT-NADPH
- 2 H+ + NADPH + Acetoacetyl-CoA → NADP + 3-Hydroxybutanoyl-CoA in the cytosol. (S)-3-Hydroxybutanoyl-CoA:NADP+ oxidoreductase (EC 1.1.1.36), encoded by CR626927_1_3478 or CR626927_1_3861.

benzoyl-CoA degradation III (anaerobic)
- NAD + 2-Hydroxycyclohexane-1-carboxyl-CoA ⇌ H+ + NADH + 2-Oxocyclohexane-1-carbonyl-CoA in the cytosol. rxn03864 (EC 1.1.1.-), encoded by CR626927_1_2052 or CR626927_1_3861.
- H2O + 2-Oxocyclohexane-1-carbonyl-CoA → 2 H+ + Pimeloyl-CoA in the cytosol. rxn03871 (EC 3.1.2.-), encoded by CR626927_1_1232.

mycothiol oxidation
- NAD + 2 Mycothiol ⇌ H+ + NADH + Mycothione in the cytosol. mycothiol:NAD+ oxidoreductase (EC 1.8.1.15), encoded by CR626927_1_1338.
- NADP + 2 Mycothiol ⇌ H+ + NADPH + Mycothione in the cytosol. mycothiol:NADP+ oxidoreductase (EC 1.8.1.15), encoded by CR626927_1_1338.

adenosylcobinamideGDP salvage from cobinamide II
- ATP + Adenosylcobyric acid + (R)-1-Aminopropan-2-yl phosphate → H+ + ADP + Phosphate + Adenosyl cobinamide phosphate in the cytosol. adenosylcobyric acid:(R)-1-aminopropan-2-yl phosphate ligase (EC 6.3.1.10), encoded by CR626927_1_2454.
- ATP + Adenosylcobyric acid + 1-Aminopropan-2-ol → H+ + ADP + Phosphate + Adenosyl cobinamide in the cytosol. adenosylcobyric acid:(R)-1-aminopropan-2-ol ligase (ADP-forming) (EC 6.3.1.10), encoded by CR626927_1_2454.

heme b biosynthesis II (oxygen-independent)
- 2 S-Adenosyl-L-methionine + CoproporphyrinogenIII → 2 CO2 + 2 L-Methionine + ProtoporphyrinogenIX + 2 5'-Deoxyadenosine in the cytosol. coproporphyrinogen-III:S-adenosyl-L-methionine oxidoreductase(decarboxylating) (EC 1.3.98.3), encoded by CR626927_1_1894.

3,8-divinyl-chlorophyllide a biosynthesis II (anaerobic)
- 2 S-Adenosyl-L-methionine + CoproporphyrinogenIII → 2 CO2 + 2 L-Methionine + ProtoporphyrinogenIX + 2 5'-Deoxyadenosine in the cytosol. coproporphyrinogen-III:S-adenosyl-L-methionine oxidoreductase(decarboxylating) (EC 1.3.98.3), encoded by CR626927_1_1894.

thiosulfate oxidation II (via tetrathionate)
- 2 H2S2O3 + Decylubiquinone ⇌ Tetrathionate + Decylubiquinol in the cytosol. thiosulfate:6-decylubiquinone oxidoreductase (EC 1.8.5.2), encoded by CR626927_1_2628.

candicidin biosynthesis
- Acetyl-CoA + carboxybiotin → Malonyl-CoA + BIOT in the cytosol. Acetyl-CoA carbon-dioxide ligase (EC 2.1.3.15), no gene assigned.
- Acetyl-CoA + Carboxybiotin-carboxyl-carrier protein → Malonyl-CoA + Holo-[carboxylase] in the cytosol. Acetyl-CoA:carbon-dioxide ligase (ADP-forming) (EC 2.1.3.15), no gene assigned.

bryostatin biosynthesis
- Malonyl-CoA + ACP → CoA + Malonyl-acyl-carrierprotein- in the cytosol. Malonyl-CoA:[acyl-carrier-protein] S-malonyltransferase (EC 2.3.1.85, 2.3.1.86), encoded by CR626927_1_2274 or CR626927_1_305 or CR626927_1_4193 or CR626927_1_453.

pederin biosynthesis
- Malonyl-CoA + ACP → CoA + Malonyl-acyl-carrierprotein- in the cytosol. Malonyl-CoA:[acyl-carrier-protein] S-malonyltransferase (EC 2.3.1.85, 2.3.1.86), encoded by CR626927_1_2274 or CR626927_1_305 or CR626927_1_4193 or CR626927_1_453.

PWY-8438
- Malonyl-CoA + ACP → CoA + Malonyl-acyl-carrierprotein- in the cytosol. Malonyl-CoA:[acyl-carrier-protein] S-malonyltransferase (EC 2.3.1.85, 2.3.1.86), encoded by CR626927_1_2274 or CR626927_1_305 or CR626927_1_4193 or CR626927_1_453.

arsenate detoxification III
- Arsenite [cytosol] ⇌ Arsenite [extracellular space]. arsenite transporter via uniport, encoded by CR626927_1_1297.

MQL6-NADH-OXIDO
- H+ + NADH + Menaquinone 7 → NAD + mql7 in the cytosol. quinone reductase (EC 7.1.1.2), encoded by CR626927_1_1141.
- H+ + NADH + 2-Demethylmenaquinone 8 → NAD + 2-Demethylmenaquinol 8 in the cytosol. quinone reductase (EC 7.1.1.2), encoded by CR626927_1_1141.

pyruvate fermentation to acetone
- CO2 + H+ + Acetyl-CoA + 2 Reducedferredoxin ⇌ Pyruvate + CoA + 2 Oxidizedferredoxin in the cytosol. pyruvate ferredoxin oxidoreductase (EC 1.2.7.1), no gene assigned.

pyruvate fermentation to hexanol (engineered)
- CO2 + H+ + Acetyl-CoA + 2 Reducedferredoxin ⇌ Pyruvate + CoA + 2 Oxidizedferredoxin in the cytosol. pyruvate ferredoxin oxidoreductase (EC 1.2.7.1), no gene assigned.

isopropanol biosynthesis (engineered)
- CO2 + H+ + Acetyl-CoA + 2 Reducedferredoxin ⇌ Pyruvate + CoA + 2 Oxidizedferredoxin in the cytosol. pyruvate ferredoxin oxidoreductase (EC 1.2.7.1), no gene assigned.

PWY-8189
- CO2 + H+ + Acetyl-CoA + 2 Reducedferredoxin ⇌ Pyruvate + CoA + 2 Oxidizedferredoxin in the cytosol. pyruvate ferredoxin oxidoreductase (EC 1.2.7.1), no gene assigned.

PWY-8275
- CO2 + H+ + Acetyl-CoA + 2 Reducedferredoxin ⇌ Pyruvate + CoA + 2 Oxidizedferredoxin in the cytosol. pyruvate ferredoxin oxidoreductase (EC 1.2.7.1), no gene assigned.

PYR-ACCOA-FROX
- CO2 + H+ + Acetyl-CoA + 2 Reducedferredoxin ⇌ Pyruvate + CoA + 2 Oxidizedferredoxin in the cytosol. pyruvate ferredoxin oxidoreductase (EC 1.2.7.1), no gene assigned.

very long chain fatty acid biosynthesis I
- NADP + (R)-3-Hydroxyacyl-CoA ⇌ H+ + NADPH + 3-Oxoacyl-CoA in the cytosol. (3R)-3-Hydroxyacyl-CoA:NADP+ oxidoreductase (EC 1.1.1.36), no gene assigned.

NADH to cytochrome bo oxidase electron transfer II
- H+ + NADH + Q → NAD + QH2 in the cytosol. NADH:ubiquinone oxidoreductase (EC 7.1.1.2), encoded by (CR626927_1_1974 and CR626927_1_1975 and CR626927_1_1978 and CR626927_1_1979 and CR626927_1_748 and CR626927_1_749 and CR626927_1_753 and CR626927_1_754) or CR626927_1_1141.

NADH to cytochrome bd oxidase electron transfer II
- H+ + NADH + Q → NAD + QH2 in the cytosol. NADH:ubiquinone oxidoreductase (EC 7.1.1.2), encoded by (CR626927_1_1974 and CR626927_1_1975 and CR626927_1_1978 and CR626927_1_1979 and CR626927_1_748 and CR626927_1_749 and CR626927_1_753 and CR626927_1_754) or CR626927_1_1141.

nitrate reduction VIIIb (dissimilatory)
- H+ + NADH + Q → NAD + QH2 in the cytosol. NADH:ubiquinone oxidoreductase (EC 7.1.1.2), encoded by (CR626927_1_1974 and CR626927_1_1975 and CR626927_1_1978 and CR626927_1_1979 and CR626927_1_748 and CR626927_1_749 and CR626927_1_753 and CR626927_1_754) or CR626927_1_1141.

L-selenocysteine biosynthesis I (bacteria)
- ATP + L-Serine + tRNA(Ser) ⇌ 2 H+ + AMP + PPi + L-Seryl-tRNA(Ser) in the cytosol. L-Serine:tRNA(Ser) ligase (AMP-forming) (EC 6.1.1.11), encoded by CR626927_1_885.

queuosine biosynthesis
- Base Q + tRNA guanine ⇌ H+ + Guanine + tRNA queuine in the cytosol. tRNA-guanine:queuine tRNA-ribosyltransferase (EC 2.4.2.29), encoded by CR626927_1_2318.

queuosine biosynthesis II (queuine salvage)
- Base Q + tRNA guanine ⇌ H+ + Guanine + tRNA queuine in the cytosol. tRNA-guanine:queuine tRNA-ribosyltransferase (EC 2.4.2.29), encoded by CR626927_1_2318.

queuosine biosynthesis III (queuosine salvage)
- Base Q + tRNA guanine ⇌ H+ + Guanine + tRNA queuine in the cytosol. tRNA-guanine:queuine tRNA-ribosyltransferase (EC 2.4.2.29), encoded by CR626927_1_2318.

tetrapyrrole biosynthesis I (from glutamate)
- ATP + L-Glutamate + tRNA-Glu → H+ + AMP + PPi + L-Glutamyl-tRNA-Glu in the cytosol. L-Glutamate:tRNA(Glu) ligase (AMP-forming) (EC 6.1.1.17), encoded by CR626927_1_3955.

cardiolipin biosynthesis I
- 2 Phosphatidylglycerol ⇌ Glycerol + Cardiolipin in the cytosol. cardiolipin synthase (EC 2.7.8.41), encoded by CR626927_1_642.

polymyxin resistance
- L-Glutamate + UDP-L-Ara4O ⇌ 2-Oxoglutarate + UDP-L-Ara4N in the cytosol. rxn07474 (EC 2.6.1.92, 2.6.1.87), encoded by CR626927_1_1294 or CR626927_1_699.
- FAD + L-Proline → FADH2 + 1-Pyrroline-5-carboxylate in the cytosol. Proline dehydrogenase (EC 2.6.1.92, 2.6.1.87), encoded by CR626927_1_1294 or CR626927_1_699.

lipoate biosynthesis and incorporation III (Bacillus)
- Octanoyl-ACP + Apoprotein → H+ + ACP + Protein N6-(octanoyl)lysine in the cytosol. octanoyl-[acp]:protein N6-octanoyltransferase (EC 2.3.1.181), encoded by CR626927_1_1997.

lipoate biosynthesis and incorporation I
- Octanoyl-ACP + Apoprotein → H+ + ACP + Protein N6-(octanoyl)lysine in the cytosol. octanoyl-[acp]:protein N6-octanoyltransferase (EC 2.3.1.181), encoded by CR626927_1_1997.

nitrogen fixation I (ferredoxin)
- L-alanine-D-glutamate ⇌ L-alanine-L-glutamate in the cytosol. L-alanyl-gamma-glutamate epimerase (EC 5.1.1.20), encoded by CR626927_1_2697.

nitrogen fixation II (flavodoxin)
- L-alanine-D-glutamate ⇌ L-alanine-L-glutamate in the cytosol. L-alanyl-gamma-glutamate epimerase (EC 5.1.1.20), encoded by CR626927_1_2697.

creatinine degradation III
- H+ + Acetyl-CoA + Malonyl-acyl-carrierprotein- → CO2 + CoA + Acetoacetyl-ACP in the cytosol. beta-ketoacyl-ACP synthase (2) (EC 2.3.1.180), encoded by CR626927_1_2978 or CR626927_1_3833.

malonate degradation I (biotin-independent)
- H+ + Malonyl-acyl-carrierprotein- → CO2 + Acetyl-ACP in the cytosol. malonyl-[acyl-carrier-protein] carboxy-lyase (EC 2.3.1.-, 2.3.1.41, 4.1.1.-), no gene assigned.

pyruvate to cytochrome bo oxidase electron transfer
- Pyruvate + H2O + Ubiquinone-8 → CO2 + Acetate + Ubiquinol-8 in the cytosol. pyruvic (cytochrome b1) dehydrogenase (EC 1.2.5.1), encoded by CR626927_1_3151.

pyruvate to cytochrome bd oxidase electron transfer
- Pyruvate + H2O + Ubiquinone-8 → CO2 + Acetate + Ubiquinol-8 in the cytosol. pyruvic (cytochrome b1) dehydrogenase (EC 1.2.5.1), encoded by CR626927_1_3151.

acetoin degradation
- NAD + CoA + ACTN → H+ + NADH + Acetyl-CoA + Acetaldehyde in the cytosol. acetyl-CoA:acetoin O-acetyltransferase (EC 2.3.1.190), encoded by CR626927_1_1536.

glycine betaine biosynthesis II (Gram-positive bacteria)
- NAD + Choline → H+ + NADH + Betaine aldehyde in the cytosol. choline dehydrogenase (EC 1.1.1.1), encoded by CR626927_1_203.

L-arginine degradation VII (arginase 3 pathway)
- NAD + 6-Phospho-D-gluconate → CO2 + NADH + D-Ribulose5-phosphate in the cytosol. rxn11040 (EC 1.1.1.44), encoded by CR626927_1_1827.

L-ornithine degradation I (L-proline biosynthesis)
- NAD + 6-Phospho-D-gluconate → CO2 + NADH + D-Ribulose5-phosphate in the cytosol. rxn11040 (EC 1.1.1.44), encoded by CR626927_1_1827.

L-proline biosynthesis II (from arginine)
- NAD + 6-Phospho-D-gluconate → CO2 + NADH + D-Ribulose5-phosphate in the cytosol. rxn11040 (EC 1.1.1.44), encoded by CR626927_1_1827.

L-malate degradation I
- H+ + L-Malate → CO2 + L-Lactate in the cytosol. malolactic enzyme (EC 4.1.1.101), encoded by CR626927_1_3344.

taurine biosynthesis II
- ATP + L-Cysteine + 4-phosphopantothenate → 2 H+ + AMP + PPi + (R)-4'-Phosphopantothenoyl-L-cysteine in the cytosol. (R)-4'-Phosphopantothenate:L-cysteine ligase (EC 6.3.2.5), encoded by CR626927_1_2788.

L-ascorbate biosynthesis VI (engineered pathway)
- NADP + L-Sorbosonate ⇌ H+ + NADPH + 2,5-diketo-D-gluconate in the cytosol. 2-dehydro-L-idonate:NADP+ 5-oxidoreductase (EC 1.1.1.346), encoded by CR626927_1_2035.

dimethylsulfoniopropanoate biosynthesis III (algae and phytoplankton)
- L-Methionine + 2-Oxo acid ⇌ H+ + 4-methylthio 2-oxobutyrate + L-Amino acid in the cytosol. L-methionine:2-oxo-acid aminotransferase (EC 2.6.1.88), encoded by CR626927_1_3653.

PWY-8120
- H+ + NADPH + 3-Oxopropanoate → NADP + Hydracrylic acid in the cytosol. 3-hydroxypropionate:NADP+ oxidoreductase (EC 1.1.1.298), encoded by CR626927_1_1569.

uracil degradation III
- H+ + NADPH + 3-Oxopropanoate → NADP + Hydracrylic acid in the cytosol. 3-hydroxypropionate:NADP+ oxidoreductase (EC 1.1.1.298), encoded by CR626927_1_1569.

NADH repair (prokaryotes)
- ADP + (6S)-6-beta-Hydroxy-1,4,5,6-tetrahydronicotinamide-adenine dinucleotide 2'-phosphate → 3 H+ + Phosphate + AMP + NADPH in the cytosol. ADP-dependent NAD(P)H-hydrate dehydratase (EC 4.2.1.136), encoded by CR626927_1_957.
- ADP + (6S)-6-beta-Hydroxy-1,4,5,6-tetrahydronicotinamide-adenine dinucleotide → 2 H+ + Phosphate + NADH + AMP in the cytosol. ADP-dependent NAD(P)H-hydrate dehydratase (EC 4.2.1.136), encoded by CR626927_1_957.

NADPH repair (prokaryotes)
- ADP + (6S)-6-beta-Hydroxy-1,4,5,6-tetrahydronicotinamide-adenine dinucleotide 2'-phosphate → 3 H+ + Phosphate + AMP + NADPH in the cytosol. ADP-dependent NAD(P)H-hydrate dehydratase (EC 4.2.1.136), encoded by CR626927_1_957.
- ADP + (6S)-6-beta-Hydroxy-1,4,5,6-tetrahydronicotinamide-adenine dinucleotide → 2 H+ + Phosphate + NADH + AMP in the cytosol. ADP-dependent NAD(P)H-hydrate dehydratase (EC 4.2.1.136), encoded by CR626927_1_957.

acetate formation from acetyl-CoA (succinate)
- Acetyl-CoA + Succinate ⇌ Acetate + Succinyl-CoA in the cytosol. RXN-8807 (EC 2.8.3.18), encoded by CR626927_1_27.

succinate fermentation to butanoate
- Acetyl-CoA + Succinate ⇌ Acetate + Succinyl-CoA in the cytosol. RXN-8807 (EC 2.8.3.18), encoded by CR626927_1_27.
- 2 NADH + 2 Oxidizedferredoxin + Crotonyl-CoA → 2 NAD + Butyryl-CoA + 2 Reducedferredoxin in the cytosol. Butyryl-CoA dehydrogenase (Etf complex) (EC 1.3.1.109), encoded by CR626927_1_3136.

molybdopterin biosynthesis
- L-Cysteine + a [ThiI sulfur-carrier protein]-L-cysteine → L-Alanine + a ThiI persulfide in the cytosol. RXN-9787 (EC 2.8.1.7), encoded by CR626927_1_215.
- 2 Reducedferredoxin + a ThiI persulfide + Adenylated-ThiS-Proteins → AMP + 2 Oxidizedferredoxin + a [ThiI sulfur-carrier protein]-L-cysteine + C-terminal Gly-NH-CH(2)-C(O)SH residue in the cytosol. RXN-9788 (EC 2.8.1.7), encoded by CR626927_1_215.

[2Fe-2S] iron-sulfur cluster biosynthesis
- L-Cysteine + a [ThiI sulfur-carrier protein]-L-cysteine → L-Alanine + a ThiI persulfide in the cytosol. RXN-9787 (EC 2.8.1.7), encoded by CR626927_1_215.
- 2 Reducedferredoxin + a ThiI persulfide + Adenylated-ThiS-Proteins → AMP + 2 Oxidizedferredoxin + a [ThiI sulfur-carrier protein]-L-cysteine + C-terminal Gly-NH-CH(2)-C(O)SH residue in the cytosol. RXN-9788 (EC 2.8.1.7), encoded by CR626927_1_215.

tRNA-uridine 2-thiolation and selenation (bacteria)
- L-Cysteine + a [ThiI sulfur-carrier protein]-L-cysteine → L-Alanine + a ThiI persulfide in the cytosol. RXN-9787 (EC 2.8.1.7), encoded by CR626927_1_215.
- 2 Reducedferredoxin + a ThiI persulfide + Adenylated-ThiS-Proteins → AMP + 2 Oxidizedferredoxin + a [ThiI sulfur-carrier protein]-L-cysteine + C-terminal Gly-NH-CH(2)-C(O)SH residue in the cytosol. RXN-9788 (EC 2.8.1.7), encoded by CR626927_1_215.

bis(guanylyl molybdopterin) cofactor sulfurylation
- L-Cysteine + a [ThiI sulfur-carrier protein]-L-cysteine → L-Alanine + a ThiI persulfide in the cytosol. RXN-9787 (EC 2.8.1.7), encoded by CR626927_1_215.
- 2 Reducedferredoxin + a ThiI persulfide + Adenylated-ThiS-Proteins → AMP + 2 Oxidizedferredoxin + a [ThiI sulfur-carrier protein]-L-cysteine + C-terminal Gly-NH-CH(2)-C(O)SH residue in the cytosol. RXN-9788 (EC 2.8.1.7), encoded by CR626927_1_215.

cytidylyl molybdenum cofactor sulfurylation
- L-Cysteine + a [ThiI sulfur-carrier protein]-L-cysteine → L-Alanine + a ThiI persulfide in the cytosol. RXN-9787 (EC 2.8.1.7), encoded by CR626927_1_215.
- 2 Reducedferredoxin + a ThiI persulfide + Adenylated-ThiS-Proteins → AMP + 2 Oxidizedferredoxin + a [ThiI sulfur-carrier protein]-L-cysteine + C-terminal Gly-NH-CH(2)-C(O)SH residue in the cytosol. RXN-9788 (EC 2.8.1.7), encoded by CR626927_1_215.

L-alanine biosynthesis III
- L-Cysteine + a [ThiI sulfur-carrier protein]-L-cysteine → L-Alanine + a ThiI persulfide in the cytosol. RXN-9787 (EC 2.8.1.7), encoded by CR626927_1_215.
- 2 Reducedferredoxin + a ThiI persulfide + Adenylated-ThiS-Proteins → AMP + 2 Oxidizedferredoxin + a [ThiI sulfur-carrier protein]-L-cysteine + C-terminal Gly-NH-CH(2)-C(O)SH residue in the cytosol. RXN-9788 (EC 2.8.1.7), encoded by CR626927_1_215.

INULIN-DEGRADATION
- H2O [cytosol] + ATP [cytosol] + (2,1-beta-D-fructan) [extracellular space] → H+ [cytosol] + ADP [cytosol] + Phosphate [cytosol] + (2,1-beta-D-fructan) [cytosol]. TRANS-RXNAVI-26732.ce.brachyexp.NYSTOSE_NYSTOSE, encoded by CR626927_1_1330 or CR626927_1_1421 or CR626927_1_1521 or CR626927_1_1624 or CR626927_1_1627 or CR626927_1_1706 or CR626927_1_1711 or CR626927_1_1712 or CR626927_1_2103 or CR626927_1_2182 or CR626927_1_278 or CR626927_1_2838 or CR626927_1_3028 or CR626927_1_3076 or CR626927_1_3132 or CR626927_1_319 or CR626927_1_3195 or CR626927_1_3244 or CR626927_1_326 or CR626927_1_333 or CR626927_1_3512 or CR626927_1_3517 or CR626927_1_3520 or CR626927_1_3649 or CR626927_1_3661 or CR626927_1_3983 or CR626927_1_3989 or CR626927_1_4100 or CR626927_1_4110 or CR626927_1_4176 or CR626927_1_4179 or CR626927_1_4187 or CR626927_1_4249 or CR626927_1_475 or CR626927_1_490 or CR626927_1_509 or CR626927_1_543 or CR626927_1_564 or CR626927_1_566 or CR626927_1_568 or CR626927_1_628 or CR626927_1_648 or CR626927_1_724 or CR626927_1_769 or CR626927_1_823 or CR626927_1_825 or CR626927_1_827 or CR626927_1_830 or CR626927_1_849 or CR626927_1_851 or CR626927_1_932.
- 11 H2O + (2,1-beta-D-fructan) → D-Glucose + 11 D-Fructose in the cytosol. inulinase, intracellular (EC 3.2.1.7), encoded by CR626927_1_3107 or CR626927_1_4253.

choline degradation III
- Choline → Acetaldehyde + (CH3)3N in the cytosol. choline trimethylamine-lyase (acetaldehyde-forming) (EC 4.3.99.4), encoded by CR626927_1_4113.

5,6-dimethylbenzimidazole biosynthesis II (anaerobic)
- NADH + S-Adenosyl-L-methionine + AIR → H+ + Phosphate + NAD + NH3 + L-Methionine + Formate + 5'-Deoxyadenosine + 5-hydroxybenzimidazole in the cytosol. 5-hydroxybenzimidazole synthase (EC 4.1.99.23), encoded by CR626927_1_2492.

PWY-8095
- NADH + S-Adenosyl-L-methionine + AIR → H+ + Phosphate + NAD + NH3 + L-Methionine + Formate + 5'-Deoxyadenosine + 5-hydroxybenzimidazole in the cytosol. 5-hydroxybenzimidazole synthase (EC 4.1.99.23), encoded by CR626927_1_2492.

PWY-8096
- NADH + S-Adenosyl-L-methionine + AIR → H+ + Phosphate + NAD + NH3 + L-Methionine + Formate + 5'-Deoxyadenosine + 5-hydroxybenzimidazole in the cytosol. 5-hydroxybenzimidazole synthase (EC 4.1.99.23), encoded by CR626927_1_2492.

PWY-8097
- NADH + S-Adenosyl-L-methionine + AIR → H+ + Phosphate + NAD + NH3 + L-Methionine + Formate + 5'-Deoxyadenosine + 5-hydroxybenzimidazole in the cytosol. 5-hydroxybenzimidazole synthase (EC 4.1.99.23), encoded by CR626927_1_2492.

PWY-8431
- H2O + 2-iminiopropanoate → Pyruvate + NH3 in the cytosol. 2-iminopropanoate deaminase (EC 3.5.99.10), no gene assigned.

D-serine degradation
- H2O + 2-iminiopropanoate → Pyruvate + NH3 in the cytosol. 2-iminopropanoate deaminase (EC 3.5.99.10), no gene assigned.

L-serine degradation
- H2O + 2-iminiopropanoate → Pyruvate + NH3 in the cytosol. 2-iminopropanoate deaminase (EC 3.5.99.10), no gene assigned.

L-tryptophan degradation II (via pyruvate)
- H2O + 2-iminiopropanoate → Pyruvate + NH3 in the cytosol. 2-iminopropanoate deaminase (EC 3.5.99.10), no gene assigned.

NADP-RED-FD-NADH
- H+ + NADH + 2 NADP + 2 Reducedferredoxin → NAD + 2 NADPH + 2 Oxidizedferredoxin in the cytosol. Coupled NADP reduction via ferredoxin and NADH (Nfn) (EC 1.6.1.4), encoded by CR626927_1_883.

NA-TRANSLOCATING-RNF
- H+ [cytosol] + NAD [cytosol] + 2 Na+ [cytosol] + 2 Reducedferredoxin [cytosol] → NADH [cytosol] + 2 Na+ [extracellular space] + 2 Oxidizedferredoxin [cytosol]. Na(+)-translocating ferredoxin:NAD(+) oxidoreductase complex, encoded by CR626927_1_2547 and CR626927_1_2549 and CR626927_1_2550 and CR626927_1_2551 and CR626927_1_2552.

(1,4)-beta-D-xylan degradation
- 9 H2O + Xylan-b-1-4-e0 → 10 Xylose in the extracellular space. Extracellular xylooligosaccharide degradation (EC 3.2.1.37), encoded by CR626927_1_268 or CR626927_1_547 or CR626927_1_819.